Pathway: Fatty acid metabolism - Agrobacterium sp. RAC06
KEGG pathway agc01212
Organism: Agrobacterium sp. RAC06 (Prokaryotes > Bacteria > Alphaproteobacteria > Agrobacterium)
Derived from the reference map by orthology, which does not show that the pathway is active here.
Class: Pathway map

## Fatty acid biosynthesis, elongation (module M00083, complete in this genome)
1. Acetyl-[acyl-carrier protein] + Malonyl-[acyl-carrier protein] => Acetoacetyl-[acp]. Acetyl-[acyl-carrier protein] + Malonyl-[acyl-carrier protein] <=> Acetoacetyl-[acp] + CO2 + Acyl-carrier protein (R04355, EC 2.3.1.179, 2.3.1.41). Catalysed by 3-oxoacyl-[acyl-carrier-protein] synthase I: BSY240_2701; 3-oxoacyl-[acyl-carrier-protein] synthase II: fabF (BSY240_1233), BSY240_446, BSY240_447.
2. Acetoacetyl-[acp] => (3R)-3-Hydroxybutanoyl-[acyl-carrier protein]. (3R)-3-Hydroxybutanoyl-[acyl-carrier protein] + NADP+ <=> Acetoacetyl-[acp] + NADPH + H+ (R04533, EC 1.1.1.100). Catalysed by 3-oxoacyl-[acyl-carrier protein] reductase: fabG (BSY240_1235), BSY240_1333, BSY240_1352, BSY240_3528, BSY240_421.
3. (3R)-3-Hydroxybutanoyl-[acyl-carrier protein] => But-2-enoyl-[acyl-carrier protein]. (3R)-3-Hydroxybutanoyl-[acyl-carrier protein] <=> But-2-enoyl-[acyl-carrier protein] + H2O (R04428, EC 4.2.1.59). Catalysed by 3-hydroxyacyl-[acyl-carrier protein] dehydratase / trans-2-decenoyl-[acyl-carrier protein] isomerase: fabA (BSY240_2702); 3-hydroxyacyl-[acyl-carrier-protein] dehydratase: BSY240_445, fabZ (BSY240_743).
4. But-2-enoyl-[acyl-carrier protein] => Butyryl-[acp]. Butyryl-[acp] + NAD+ <=> But-2-enoyl-[acyl-carrier protein] + NADH + H+ (R04429, EC 1.3.1.9). Catalysed by enoyl-[acyl-carrier protein] reductase I: BSY240_1673. Alternatively: Butyryl-[acp] + NADP+ <=> But-2-enoyl-[acyl-carrier protein] + NADPH + H+ (R04430, EC 1.3.1.10). Catalysed by enoyl-[acyl-carrier protein] reductase I: BSY240_1673.
5. Butyryl-[acp] + Malonyl-[acyl-carrier protein] => 3-Oxohexanoyl-[acp]. Butyryl-[acp] + Malonyl-[acyl-carrier protein] <=> 3-Oxohexanoyl-[acp] + CO2 + Acyl-carrier protein (R04952, EC 2.3.1.179, 2.3.1.41). Catalysed by 3-oxoacyl-[acyl-carrier-protein] synthase I: BSY240_2701; 3-oxoacyl-[acyl-carrier-protein] synthase II: fabF, BSY240_446, BSY240_447.
6. 3-Oxohexanoyl-[acp] => (3R)-3-Hydroxyhexanoyl-[acyl-carrier protein]. (3R)-3-Hydroxyhexanoyl-[acyl-carrier protein] + NADP+ <=> 3-Oxohexanoyl-[acp] + NADPH + H+ (R04953, EC 1.1.1.100). Catalysed by 3-oxoacyl-[acyl-carrier protein] reductase: fabG, BSY240_1333, BSY240_1352, BSY240_3528, BSY240_421.
7. (3R)-3-Hydroxyhexanoyl-[acyl-carrier protein] => trans-Hex-2-enoyl-[acp]. (3R)-3-Hydroxyhexanoyl-[acyl-carrier protein] <=> trans-Hex-2-enoyl-[acp] + H2O (R04954, EC 4.2.1.59). Catalysed by 3-hydroxyacyl-[acyl-carrier protein] dehydratase / trans-2-decenoyl-[acyl-carrier protein] isomerase: fabA; 3-hydroxyacyl-[acyl-carrier-protein] dehydratase: BSY240_445, fabZ.
8. trans-Hex-2-enoyl-[acp] => Hexanoyl-[acp]. Hexanoyl-[acp] + NAD+ <=> trans-Hex-2-enoyl-[acp] + NADH + H+ (R04955, EC 1.3.1.9). Catalysed by enoyl-[acyl-carrier protein] reductase I: BSY240_1673. Alternatively: Hexanoyl-[acp] + NADP+ <=> trans-Hex-2-enoyl-[acp] + NADPH + H+ (R04956, EC 1.3.1.10). Catalysed by enoyl-[acyl-carrier protein] reductase I: BSY240_1673.
9. Hexanoyl-[acp] + Malonyl-[acyl-carrier protein] => 3-Oxooctanoyl-[acp]. Hexanoyl-[acp] + Malonyl-[acyl-carrier protein] <=> 3-Oxooctanoyl-[acp] + CO2 + Acyl-carrier protein (R04957, EC 2.3.1.179, 2.3.1.41). Catalysed by 3-oxoacyl-[acyl-carrier-protein] synthase I: BSY240_2701; 3-oxoacyl-[acyl-carrier-protein] synthase II: fabF, BSY240_446, BSY240_447.
10. 3-Oxooctanoyl-[acp] => (3R)-3-Hydroxyoctanoyl-[acyl-carrier protein]. (3R)-3-Hydroxyoctanoyl-[acyl-carrier protein] + NADP+ <=> 3-Oxooctanoyl-[acp] + NADPH + H+ (R04536, EC 1.1.1.100). Catalysed by 3-oxoacyl-[acyl-carrier protein] reductase: fabG, BSY240_1333, BSY240_1352, BSY240_3528, BSY240_421.
11. (3R)-3-Hydroxyoctanoyl-[acyl-carrier protein] => trans-Oct-2-enoyl-[acp]. (3R)-3-Hydroxyoctanoyl-[acyl-carrier protein] <=> trans-Oct-2-enoyl-[acp] + H2O (R04537, EC 4.2.1.59). Catalysed by 3-hydroxyacyl-[acyl-carrier protein] dehydratase / trans-2-decenoyl-[acyl-carrier protein] isomerase: fabA; 3-hydroxyacyl-[acyl-carrier-protein] dehydratase: BSY240_445, fabZ.
12. trans-Oct-2-enoyl-[acp] => Octanoyl-[acp]. Octanoyl-[acp] + NAD+ <=> trans-Oct-2-enoyl-[acp] + NADH + H+ (R04958, EC 1.3.1.9). Catalysed by enoyl-[acyl-carrier protein] reductase I: BSY240_1673. Alternatively: Octanoyl-[acp] + NADP+ <=> trans-Oct-2-enoyl-[acp] + NADPH + H+ (R04959, EC 1.3.1.10). Catalysed by enoyl-[acyl-carrier protein] reductase I: BSY240_1673.
13. Octanoyl-[acp] + Malonyl-[acyl-carrier protein] => 3-Oxodecanoyl-[acp]. Octanoyl-[acp] + Malonyl-[acyl-carrier protein] <=> 3-Oxodecanoyl-[acp] + CO2 + Acyl-carrier protein (R04960, EC 2.3.1.179, 2.3.1.41). Catalysed by 3-oxoacyl-[acyl-carrier-protein] synthase I: BSY240_2701; 3-oxoacyl-[acyl-carrier-protein] synthase II: fabF, BSY240_446, BSY240_447.
14. 3-Oxodecanoyl-[acp] => (3R)-3-Hydroxydecanoyl-[acyl-carrier protein]. (3R)-3-Hydroxydecanoyl-[acyl-carrier protein] + NADP+ <=> 3-Oxodecanoyl-[acp] + NADPH (R04534, EC 1.1.1.100). Catalysed by 3-oxoacyl-[acyl-carrier protein] reductase: fabG, BSY240_1333, BSY240_1352, BSY240_3528, BSY240_421.
15. (3R)-3-Hydroxydecanoyl-[acyl-carrier protein] => trans-Dec-2-enoyl-[acp]. (3R)-3-Hydroxydecanoyl-[acyl-carrier protein] <=> trans-Dec-2-enoyl-[acp] + H2O (R04535, EC 4.2.1.59). Catalysed by 3-hydroxyacyl-[acyl-carrier protein] dehydratase / trans-2-decenoyl-[acyl-carrier protein] isomerase: fabA; 3-hydroxyacyl-[acyl-carrier-protein] dehydratase: BSY240_445, fabZ.
16. trans-Dec-2-enoyl-[acp] => Decanoyl-[acp]. Decanoyl-[acp] + NAD+ <=> trans-Dec-2-enoyl-[acp] + NADH + H+ (R04961, EC 1.3.1.9). Catalysed by enoyl-[acyl-carrier protein] reductase I: BSY240_1673. Alternatively: Decanoyl-[acp] + NADP+ <=> trans-Dec-2-enoyl-[acp] + NADPH + H+ (R04962, EC 1.3.1.10). Catalysed by enoyl-[acyl-carrier protein] reductase I: BSY240_1673.
17. Decanoyl-[acp] + Malonyl-[acyl-carrier protein] => 3-Oxododecanoyl-[acp]. Decanoyl-[acp] + Malonyl-[acyl-carrier protein] <=> 3-Oxododecanoyl-[acp] + CO2 + Acyl-carrier protein (R04963, EC 2.3.1.179, 2.3.1.41). Catalysed by 3-oxoacyl-[acyl-carrier-protein] synthase I: BSY240_2701; 3-oxoacyl-[acyl-carrier-protein] synthase II: fabF, BSY240_446, BSY240_447.
18. 3-Oxododecanoyl-[acp] => (3R)-3-Hydroxydodecanoyl-[acyl-carrier protein]. (3R)-3-Hydroxydodecanoyl-[acyl-carrier protein] + NADP+ <=> 3-Oxododecanoyl-[acp] + NADPH + H+ (R04964, EC 1.1.1.100). Catalysed by 3-oxoacyl-[acyl-carrier protein] reductase: fabG, BSY240_1333, BSY240_1352, BSY240_3528, BSY240_421.
19. (3R)-3-Hydroxydodecanoyl-[acyl-carrier protein] => trans-Dodec-2-enoyl-[acp]. (3R)-3-Hydroxydodecanoyl-[acyl-carrier protein] <=> trans-Dodec-2-enoyl-[acp] + H2O (R04965, EC 4.2.1.59). Catalysed by 3-hydroxyacyl-[acyl-carrier protein] dehydratase / trans-2-decenoyl-[acyl-carrier protein] isomerase: fabA; 3-hydroxyacyl-[acyl-carrier-protein] dehydratase: BSY240_445, fabZ.
20. trans-Dodec-2-enoyl-[acp] => Dodecanoyl-[acyl-carrier protein]. Dodecanoyl-[acyl-carrier protein] + NAD+ <=> trans-Dodec-2-enoyl-[acp] + NADH + H+ (R04724, EC 1.3.1.9). Catalysed by enoyl-[acyl-carrier protein] reductase I: BSY240_1673. Alternatively: Dodecanoyl-[acyl-carrier protein] + NADP+ <=> trans-Dodec-2-enoyl-[acp] + NADPH + H+ (R04725, EC 1.3.1.10). Catalysed by enoyl-[acyl-carrier protein] reductase I: BSY240_1673.
21. Dodecanoyl-[acyl-carrier protein] + Malonyl-[acyl-carrier protein] => 3-Oxotetradecanoyl-[acp]. Dodecanoyl-[acyl-carrier protein] + Malonyl-[acyl-carrier protein] <=> 3-Oxotetradecanoyl-[acp] + CO2 + Acyl-carrier protein (R04726, EC 2.3.1.179, 2.3.1.41). Catalysed by 3-oxoacyl-[acyl-carrier-protein] synthase I: BSY240_2701; 3-oxoacyl-[acyl-carrier-protein] synthase II: fabF, BSY240_446, BSY240_447.
22. 3-Oxotetradecanoyl-[acp] => (3R)-3-Hydroxytetradecanoyl-[acyl-carrier protein]. (3R)-3-Hydroxytetradecanoyl-[acyl-carrier protein] + NADP+ <=> 3-Oxotetradecanoyl-[acp] + NADPH + H+ (R04566, EC 1.1.1.100). Catalysed by 3-oxoacyl-[acyl-carrier protein] reductase: fabG, BSY240_1333, BSY240_1352, BSY240_3528, BSY240_421.
23. (3R)-3-Hydroxytetradecanoyl-[acyl-carrier protein] => trans-Tetradec-2-enoyl-[acp]. (3R)-3-Hydroxytetradecanoyl-[acyl-carrier protein] <=> trans-Tetradec-2-enoyl-[acp] + H2O (R04568, EC 4.2.1.59). Catalysed by 3-hydroxyacyl-[acyl-carrier protein] dehydratase / trans-2-decenoyl-[acyl-carrier protein] isomerase: fabA; 3-hydroxyacyl-[acyl-carrier-protein] dehydratase: BSY240_445, fabZ.
24. trans-Tetradec-2-enoyl-[acp] => Tetradecanoyl-[acp]. Tetradecanoyl-[acp] + NAD+ <=> trans-Tetradec-2-enoyl-[acp] + NADH + H+ (R04966, EC 1.3.1.9). Catalysed by enoyl-[acyl-carrier protein] reductase I: BSY240_1673. Alternatively: Tetradecanoyl-[acp] + NADP+ <=> trans-Tetradec-2-enoyl-[acp] + NADPH + H+ (R04967, EC 1.3.1.10). Catalysed by enoyl-[acyl-carrier protein] reductase I: BSY240_1673.
25. Tetradecanoyl-[acp] + Malonyl-[acyl-carrier protein] => 3-Oxohexadecanoyl-[acp]. Tetradecanoyl-[acp] + Malonyl-[acyl-carrier protein] <=> 3-Oxohexadecanoyl-[acp] + CO2 + Acyl-carrier protein (R04968, EC 2.3.1.179, 2.3.1.41). Catalysed by 3-oxoacyl-[acyl-carrier-protein] synthase I: BSY240_2701; 3-oxoacyl-[acyl-carrier-protein] synthase II: fabF, BSY240_446, BSY240_447.
26. 3-Oxohexadecanoyl-[acp] => (3R)-3-Hydroxypalmitoyl-[acyl-carrier protein]. (3R)-3-Hydroxypalmitoyl-[acyl-carrier protein] + NADP+ <=> 3-Oxohexadecanoyl-[acp] + NADPH + H+ (R04543, EC 1.1.1.100). Catalysed by 3-oxoacyl-[acyl-carrier protein] reductase: fabG, BSY240_1333, BSY240_1352, BSY240_3528, BSY240_421.
27. (3R)-3-Hydroxypalmitoyl-[acyl-carrier protein] => trans-Hexadec-2-enoyl-[acp]. (3R)-3-Hydroxypalmitoyl-[acyl-carrier protein] <=> trans-Hexadec-2-enoyl-[acp] + H2O (R04544, EC 4.2.1.59). Catalysed by 3-hydroxyacyl-[acyl-carrier protein] dehydratase / trans-2-decenoyl-[acyl-carrier protein] isomerase: fabA; 3-hydroxyacyl-[acyl-carrier-protein] dehydratase: BSY240_445, fabZ.
28. trans-Hexadec-2-enoyl-[acp] => Hexadecanoyl-[acp]. Hexadecanoyl-[acp] + NAD+ <=> trans-Hexadec-2-enoyl-[acp] + NADH + H+ (R04969, EC 1.3.1.9). Catalysed by enoyl-[acyl-carrier protein] reductase I: BSY240_1673. Alternatively: Hexadecanoyl-[acp] + NADP+ <=> trans-Hexadec-2-enoyl-[acp] + NADPH + H+ (R04970, EC 1.3.1.10). Catalysed by enoyl-[acyl-carrier protein] reductase I: BSY240_1673.

## Fatty acid biosynthesis, initiation (module M00082, complete in this genome)
1. Acetyl-CoA => Malonyl-CoA. ATP + Acetyl-CoA + HCO3- <=> ADP + Orthophosphate + Malonyl-CoA (R00742, EC 6.4.1.2). Catalysed by acetyl-CoA carboxylase, biotin carboxylase subunit: accC (BSY240_1028), BSY240_4529; acetyl-CoA carboxylase carboxyl transferase subunit alpha: accA (BSY240_3179); acetyl-CoA carboxylase carboxyl transferase subunit beta: accD (BSY240_2849); acetyl-CoA carboxylase biotin carboxyl carrier protein: accB (BSY240_1027), BSY240_4528; acetyl-CoA/propionyl-CoA/long-chain acyl-CoA carboxylase, biotin carboxylase, biotin carboxyl carrier protein: BSY240_2182.
2. Malonyl-CoA => Malonyl-[acyl-carrier protein]. Malonyl-CoA + Acyl-carrier protein <=> CoA + Malonyl-[acyl-carrier protein] (R01626, EC 2.3.1.39). Catalysed by [acyl-carrier-protein] S-malonyltransferase: fabD (BSY240_1236).
3. From the substrate of step 1: Acetyl-CoA => Acetyl-[acyl-carrier protein]. Reaction R01624. No gene is listed for this step.
4. Acetyl-[acyl-carrier protein] + Malonyl-[acyl-carrier protein] => Acetoacetyl-[acp]. Reaction R04355 (BSY240_2701, fabF, BSY240_446, BSY240_447), as in step 1 of module M00083.
  Alternative to steps 3-4: Acetyl-CoA + Malonyl-[acyl-carrier protein] => Acetoacetyl-[acp]. Acetyl-CoA + Malonyl-[acyl-carrier protein] <=> Acetoacetyl-[acp] + CoA + CO2 (R10707, EC 2.3.1.180). Catalysed by 3-oxoacyl-[acyl-carrier-protein] synthase III: fabH (BSY240_1149), BSY240_1881.

## Further reactions
  trans-Hexadec-2-enoyl-CoA <=> (S)-3-Hydroxyhexadecanoyl-CoA. (S)-3-Hydroxyhexadecanoyl-CoA <=> trans-Hexadec-2-enoyl-CoA + H2O (R04738, EC 4.2.1.17). Catalysed by enoyl-CoA hydratase: BSY240_2448; 3-hydroxyacyl-CoA dehydrogenase / enoyl-CoA hydratase / 3-hydroxybutyryl-CoA epimerase: BSY240_2310.
  (S)-3-Hydroxyhexadecanoyl-CoA <=> 3-Oxopalmitoyl-CoA. (S)-3-Hydroxyhexadecanoyl-CoA + NAD+ <=> 3-Oxopalmitoyl-CoA + NADH + H+ (R04737, EC 1.1.1.35). Catalysed by 3-hydroxyacyl-CoA dehydrogenase / enoyl-CoA hydratase / 3-hydroxybutyryl-CoA epimerase: BSY240_2310.
  trans-Tetradec-2-enoyl-CoA <=> (S)-3-Hydroxytetradecanoyl-CoA. (S)-3-Hydroxytetradecanoyl-CoA <=> trans-Tetradec-2-enoyl-CoA + H2O (R04740, EC 4.2.1.17). Catalysed by enoyl-CoA hydratase: BSY240_2448; 3-hydroxyacyl-CoA dehydrogenase / enoyl-CoA hydratase / 3-hydroxybutyryl-CoA epimerase: BSY240_2310.
  (S)-3-Hydroxytetradecanoyl-CoA <=> 3-Oxotetradecanoyl-CoA. (S)-3-Hydroxytetradecanoyl-CoA + NAD+ <=> 3-Oxotetradecanoyl-CoA + NADH (R04739, EC 1.1.1.35). Catalysed by 3-hydroxyacyl-CoA dehydrogenase / enoyl-CoA hydratase / 3-hydroxybutyryl-CoA epimerase: BSY240_2310.
  2-trans-Dodecenoyl-CoA <=> (S)-3-Hydroxydodecanoyl-CoA. (S)-3-Hydroxydodecanoyl-CoA <=> 2-trans-Dodecenoyl-CoA + H2O (R04170, EC 4.2.1.17). Catalysed by enoyl-CoA hydratase: BSY240_2448; 3-hydroxyacyl-CoA dehydrogenase / enoyl-CoA hydratase / 3-hydroxybutyryl-CoA epimerase: BSY240_2310.
  (S)-3-Hydroxydodecanoyl-CoA <=> 3-Oxododecanoyl-CoA. (S)-3-Hydroxydodecanoyl-CoA + NAD+ <=> 3-Oxododecanoyl-CoA + NADH + H+ (R04741, EC 1.1.1.35). Catalysed by 3-hydroxyacyl-CoA dehydrogenase / enoyl-CoA hydratase / 3-hydroxybutyryl-CoA epimerase: BSY240_2310.
  trans-Dec-2-enoyl-CoA <=> (S)-Hydroxydecanoyl-CoA. (S)-Hydroxydecanoyl-CoA <=> trans-Dec-2-enoyl-CoA + H2O (R04744, EC 4.2.1.17). Catalysed by enoyl-CoA hydratase: BSY240_2448; 3-hydroxyacyl-CoA dehydrogenase / enoyl-CoA hydratase / 3-hydroxybutyryl-CoA epimerase: BSY240_2310.
  trans-Oct-2-enoyl-CoA <=> (S)-3-Hydroxyoctanoyl-CoA. (S)-3-Hydroxyoctanoyl-CoA <=> trans-Oct-2-enoyl-CoA + H2O (R04746, EC 4.2.1.17). Catalysed by enoyl-CoA hydratase: BSY240_2448; 3-hydroxyacyl-CoA dehydrogenase / enoyl-CoA hydratase / 3-hydroxybutyryl-CoA epimerase: BSY240_2310.
  (S)-3-Hydroxyoctanoyl-CoA <=> 3-Oxooctanoyl-CoA. (S)-3-Hydroxyoctanoyl-CoA + NAD+ <=> 3-Oxooctanoyl-CoA + NADH + H+ (R04745, EC 1.1.1.35). Catalysed by 3-hydroxyacyl-CoA dehydrogenase / enoyl-CoA hydratase / 3-hydroxybutyryl-CoA epimerase: BSY240_2310.
  Hexanoyl-CoA => trans-Hex-2-enoyl-CoA. Hexanoyl-CoA + FAD <=> trans-Hex-2-enoyl-CoA + FADH2 (R04751, EC 1.3.8.1). Catalysed by butyryl-CoA dehydrogenase: BSY240_3569.
  trans-Hex-2-enoyl-CoA <=> (S)-Hydroxyhexanoyl-CoA. (S)-Hydroxyhexanoyl-CoA <=> trans-Hex-2-enoyl-CoA + H2O (R04749, EC 4.2.1.17). Catalysed by enoyl-CoA hydratase: BSY240_2448; 3-hydroxyacyl-CoA dehydrogenase / enoyl-CoA hydratase / 3-hydroxybutyryl-CoA epimerase: BSY240_2310.
  (S)-Hydroxyhexanoyl-CoA <=> 3-Oxohexanoyl-CoA. (S)-Hydroxyhexanoyl-CoA + NAD+ <=> 3-Oxohexanoyl-CoA + NADH + H+ (R04748, EC 1.1.1.35). Catalysed by 3-hydroxyacyl-CoA dehydrogenase / enoyl-CoA hydratase / 3-hydroxybutyryl-CoA epimerase: BSY240_2310.
  3-Oxohexanoyl-CoA <=> Butanoyl-CoA + Acetyl-CoA. Acetyl-CoA + Butanoyl-CoA <=> CoA + 3-Oxohexanoyl-CoA (R01177, EC 2.3.1.9). Catalysed by acetyl-CoA C-acetyltransferase: BSY240_2312, phbA (BSY240_3064), BSY240_3568.
  Butanoyl-CoA <=> Crotonoyl-CoA. Butanoyl-CoA + FAD <=> FADH2 + Crotonoyl-CoA (R01175, EC 1.3.8.1). Catalysed by butyryl-CoA dehydrogenase: BSY240_3569.
  Crotonoyl-CoA <=> (S)-3-Hydroxybutanoyl-CoA. (S)-3-Hydroxybutanoyl-CoA <=> Crotonoyl-CoA + H2O (R03026, EC 4.2.1.17). Catalysed by enoyl-CoA hydratase: BSY240_2448; 3-hydroxyacyl-CoA dehydrogenase / enoyl-CoA hydratase / 3-hydroxybutyryl-CoA epimerase: BSY240_2310.
  (S)-3-Hydroxybutanoyl-CoA <=> Acetoacetyl-CoA. (S)-3-Hydroxybutanoyl-CoA + NAD+ <=> Acetoacetyl-CoA + NADH + H+ (R01975, EC 1.1.1.35). Catalysed by 3-hydroxyacyl-CoA dehydrogenase / enoyl-CoA hydratase / 3-hydroxybutyryl-CoA epimerase: BSY240_2310.
  Acetoacetyl-CoA <=> Acetyl-CoA. 2 Acetyl-CoA <=> CoA + Acetoacetyl-CoA (R00238, EC 2.3.1.9). Catalysed by acetyl-CoA C-acetyltransferase: BSY240_2312, phbA, BSY240_3568.
  Hexadecanoic acid => Palmitoyl-CoA. ATP + Hexadecanoic acid + CoA <=> AMP + Palmitoyl-CoA + Diphosphate (R01280, EC 6.2.1.3). Catalysed by long-chain-fatty-acid---CoA ligase: BSY240_2356, BSY240_4188.
  Hexadecanoyl-[acp] => 3-Oxostearoyl-[acp]. Hexadecanoyl-[acp] + Malonyl-[acyl-carrier protein] <=> 3-Oxostearoyl-[acp] + Acyl-carrier protein + CO2 (R07762, EC 2.3.1.179, 2.3.1.41). Catalysed by 3-oxoacyl-[acyl-carrier-protein] synthase I: BSY240_2701; 3-oxoacyl-[acyl-carrier-protein] synthase II: fabF, BSY240_446, BSY240_447.
  3-Oxostearoyl-[acp] => (3R)-3-Hydroxyoctadecanoyl-[acyl-carrier protein]. 3-Oxostearoyl-[acp] + NADPH + H+ <=> (3R)-3-Hydroxyoctadecanoyl-[acyl-carrier protein] + NADP+ (R07763, EC 1.1.1.100). Catalysed by 3-oxoacyl-[acyl-carrier protein] reductase: fabG, BSY240_1333, BSY240_1352, BSY240_3528, BSY240_421.
  (3R)-3-Hydroxyoctadecanoyl-[acyl-carrier protein] => (2E)-Octadecenoyl-[acp]. (3R)-3-Hydroxyoctadecanoyl-[acyl-carrier protein] <=> (2E)-Octadecenoyl-[acp] + H2O (R07764, EC 2.3.1.-, 4.2.1.-). Catalysed by 3-hydroxyacyl-[acyl-carrier-protein] dehydratase: BSY240_445, fabZ.
  (2E)-Octadecenoyl-[acp] => Octadecanoyl-[acyl-carrier protein]. (2E)-Octadecenoyl-[acp] + NADH + H+ <=> Octadecanoyl-[acyl-carrier protein] + NAD+ (R07765, EC 1.3.1.9). Catalysed by enoyl-[acyl-carrier protein] reductase I: BSY240_1673.

## Modules complete in this genome
  beta-Oxidation, acyl-CoA synthesis (M00086)
  Fatty acid biosynthesis, initiation (M00082)
  Fatty acid biosynthesis, elongation (M00083)
